filtered-Reactions.tbl (DriesClose/Validation-PaRMMoSaHN): pyruvate fermentation to isobutanol (engineered)
Organism: an organism or community that the file does not name
36 reactions and 12 genes.

1. Ethanol:NAD+ oxidoreductase, EC 1.1.1.1
   NAD + Ethanol ⇌ H+ + NADH + Acetaldehyde  (cytosol)
   Genes: BPNJPA_00800 or BPNJPA_09015

2. Glycerol:NAD+ oxidoreductase, EC 1.1.1.1
   NAD + Glycerol ⇌ H+ + NADH + D-Glyceraldehyde  (cytosol)
   Genes: BPNJPA_00800 or BPNJPA_09015 or BPNJPA_10250

3. Retinol:NAD+ oxidoreductase, EC 1.1.1.1
   NAD + Retinol ⇌ H+ + NADH + Retinal  (cytosol)
   Genes: BPNJPA_00800 or BPNJPA_09015

4. Propane-1,3-diol:NAD+ 1-oxidoreductase, EC 1.1.1.1
   H+ + NADH + Propanal ⇌ NAD + Optal  (cytosol)
   Genes: BPNJPA_00800 or BPNJPA_01710 or BPNJPA_01715 or BPNJPA_07535 or BPNJPA_09015 or BPNJPA_14555

5. Phenylethylalcohol:NAD+ oxidoreductase, EC 1.1.1.1
   NAD + 2-phenylethanol ⇌ H+ + NADH + alpha-Tolualdehyde  (cytosol)
   Genes: BPNJPA_00800 or BPNJPA_09015

6. 4-Hydroxyphenylethanol:NAD+ oxidoreductase, EC 1.1.1.1
   NAD + Tyrosol ⇌ H+ + NADH + 4-Hydroxyphenylacetaldehyde  (cytosol)
   Genes: BPNJPA_00800 or BPNJPA_09015

7. rxn03282, EC 1.1.1.1
   NAD + 5beta-Cholestane-3alpha,7alpha,26-triol ⇌ H+ + NADH + 3alpha,7alpha-Dihydroxy-5beta-cholestan-26-al  (cytosol)
   Genes: BPNJPA_00800 or BPNJPA_09015

8. 3,4-Dihydroxyphenylethyleneglycol:NAD+ oxidoreductase, EC 1.1.1.1
   NAD + 3,4-Dihydroxyphenylethyleneglycol ⇌ H+ + NADH + 3,4-Dihydroxymandelaldehyde  (cytosol)
   Genes: BPNJPA_00800 or BPNJPA_09015

9. 3-Methylbutanol:NAD(P) oxidoreductase, EC 1.1.1.1
   NAD + Isoamyl alcohol ⇌ H+ + NADH + 3-Methylbutanal  (cytosol)
   Genes: BPNJPA_00800 or BPNJPA_09015

10. 1-hydroxymethylnaphthalene:NAD+ oxidoreductase, EC 1.1.1.1
   NAD + 1-Naphthalenemethanol ⇌ H+ + NADH + 1-Naphthaldehyde  (cytosol)
   Genes: BPNJPA_00800 or BPNJPA_09015

11. (2-naphthyl)methanol:NAD+ oxidoreductase, EC 1.1.1.1
   NAD + (2-Naphthyl)methanol ⇌ H+ + NADH + 2-Naphthaldehyde  (cytosol)
   Genes: BPNJPA_00800 or BPNJPA_09015

12. Trichloroethanol:NAD+ oxidoreductase, EC 1.1.1.1
   H+ + NADH + Chloral hydrate → H2O + NAD + Trichloroethanol  (cytosol)
   Genes: BPNJPA_00800 or BPNJPA_09015

13. alcophosphamide:NAD+ oxidoreductase, EC 1.1.1.1
   H+ + NADH + Aldophosphamide ⇌ NAD + Alcophosphamide  (cytosol)
   Genes: BPNJPA_00800 or BPNJPA_09015

14. 2-phenyl-1,3-propanediol monocarbamate:NAD+ oxidoreductase, EC 1.1.1.1
   NAD + 2-Phenyl-1,3-propanediol monocarbamate ⇌ H+ + NADH + 3-Carbamoyl-2-phenylpropionaldehyde  (cytosol)
   Genes: BPNJPA_00800 or BPNJPA_09015

15. 4-hydroxy-5-phenyltetrahydro-1,3-oxazin-2-one:NAD+ oxidoreductase, EC 1.1.1.1
   NAD + 4-Hydroxy-5-phenyltetrahydro-1,3-oxazin-2-one ⇌ H+ + NADH + 5-Phenyl-1,3-oxazinane-2,4-dione  (cytosol)
   Genes: BPNJPA_00800 or BPNJPA_09015

16. trans-3-Chloro-2-propene-1-ol:NAD+ oxidoreductase, EC 1.1.1.1
   NAD + trans-3-Chloro-2-propene-1-ol ⇌ H+ + NADH + 3-Chloroallyl aldehyde  (cytosol)
   Genes: BPNJPA_00800 or BPNJPA_09015

17. cis-3-Chloro-2-propene-1-ol:NAD+ oxidoreductase, EC 1.1.1.1
   NAD + cis-3-Chloro-2-propene-1-ol ⇌ H+ + NADH + cis-3-Chloroallyl aldehyde  (cytosol)
   Genes: BPNJPA_00800 or BPNJPA_09015

18. (R)-2,3-Dihydroxy-3-methylbutanoate:NADP+ oxidoreductase (isomerizing), EC 1.1.1.86, 1.1.1.89
   NADP + (2R)-2,3-dihydroxy-3-methylbutanoate ⇌ H+ + NADPH + (2S)-2-hydroxy-2-methyl-3-oxobutanoate  (cytosol)
   Genes: BPNJPA_06410

19. (S)-2-Acetolactate pyruvate-lyase (carboxylating), EC 2.2.1.6, 4.1.3.18
   TPP + (2S)-2-hydroxy-2-methyl-3-oxobutanoate ⇌ Pyruvate + 2-Hydroxyethyl-ThPP  (cytosol)
   Genes: BPNJPA_04755 or BPNJPA_09125

20. pyruvate:pyruvate acetaldehydetransferase (decarboxylating), EC 2.2.1.6, 4.1.3.18
   2 Pyruvate + H+ → CO2 + ALCTT  (cytosol)
   Genes: BPNJPA_04755 or BPNJPA_09125

21. 2-Acetolactate pyruvate-lyase (carboxylating), EC 2.2.1.6, 4.1.3.18
   ALCTT + TPP ⇌ Pyruvate + 2-Hydroxyethyl-ThPP  (cytosol)
   Genes: BPNJPA_04755 or BPNJPA_09125

22. pyruvate:thiamin diphosphate acetaldehydetransferase (decarboxylating), EC 2.2.1.6, 4.1.3.18
   Pyruvate + H+ + TPP → CO2 + 2-Hydroxyethyl-ThPP  (cytosol)
   Genes: BPNJPA_04755 or BPNJPA_09125

23. (S)-2-Aceto-2-hydroxybutanoate pyruvate-lyase (carboxylating), EC 2.2.1.6, 4.1.3.18
   2-Hydroxyethyl-ThPP + 2-Oxobutyrate ⇌ TPP + 2-Aceto-2-hydroxybutanoate  (cytosol)
   Genes: BPNJPA_04755 or BPNJPA_09125

24. (S)-2-Aceto-2-hydroxybutanoate:NADP+ oxidoreductase (isomerizing), EC 1.1.1.86, 1.1.1.89
   2-Aceto-2-hydroxybutanoate ⇌ (R)-3-Hydroxy-3-methyl-2-oxopentanoate  (cytosol)
   Genes: BPNJPA_06410

25. (R)-2,3-Dihydroxy-3-methylpentanoate:NADP+ oxidoreductase (isomerizing), EC 1.1.1.86, 1.1.1.89
   NADP + 2,3-Dihydroxy-3-methylvalerate ⇌ H+ + NADPH + (R)-3-Hydroxy-3-methyl-2-oxopentanoate  (cytosol)
   Genes: BPNJPA_06410

26. ketol-acid reductoisomerase (2-Acetolactate), EC 1.1.1.86, 1.1.1.89
   H+ + NADPH + 2-Aceto-2-hydroxybutanoate ⇌ NADP + 2,3-Dihydroxy-3-methylvalerate  (cytosol)
   Genes: BPNJPA_06410

27. (R)-2,3-Dihydroxy-3-methylpentanoate hydro-lyase, EC 4.2.1.9
   2,3-Dihydroxy-3-methylvalerate → H2O + 3MOP  (cytosol)
   Genes: BPNJPA_06200 or BPNJPA_09130

28. (3S)-3-Methyl-2-oxopentanoate carboxy-lyase, EC 4.1.1.72
   H+ + 3MOP → CO2 + 2-Methylbutanal  (cytosol)

29. dihydroxy-acid dehydratase (2,3-dihydroxy-3-methylpentanoate), EC 4.2.1.9
   2,3-Dihydroxy-3-methylvalerate → H2O + (R)-2-Oxo-3-methylpentanoate  (cytosol)
   Genes: BPNJPA_06200 or BPNJPA_09130

30. pyruvate:2-oxobutanoate acetaldehydetransferase (decarboxylating), EC 2.2.1.6, 4.1.3.18
   Pyruvate + H+ + 2-Oxobutyrate → CO2 + 2-Aceto-2-hydroxybutanoate  (cytosol)
   Genes: BPNJPA_04755 or BPNJPA_09125

31. pyruvate:pyruvate acetaldehydetransferase (decarboxylating), EC 2.2.1.6, 4.1.3.18
   2 Pyruvate + H+ → CO2 + (2S)-2-hydroxy-2-methyl-3-oxobutanoate  (cytosol)
   Genes: BPNJPA_04755 or BPNJPA_09125

32. (S)-2-Acetolactate methylmutase, EC 1.1.1.86, 1.1.1.89
   (2S)-2-hydroxy-2-methyl-3-oxobutanoate ⇌ 2-Oxo-3-hydroxyisovalerate  (cytosol)
   Genes: BPNJPA_06410

33. (R)-2,3-Dihydroxy-3-methylbutanoate:NADP+ oxidoreductase (isomerizing), EC 1.1.1.86, 1.1.1.89
   NADP + 2,3-Dihydroxy-isovalerate ⇌ H+ + NADPH + 2-Oxo-3-hydroxyisovalerate  (cytosol)
   Genes: BPNJPA_06410

34. 2,3-Dihydroxy-3-methylbutanoate:NADP+ oxidoreductase (isomerizing), EC 1.1.1.86, 1.1.1.89
   ALCTT + H+ + NADPH → NADP + 2,3-Dihydroxy-isovalerate  (cytosol)
   Genes: BPNJPA_06410

35. 2,3-Dihydroxy-3-methylbutanoate hydro-lyase, EC 4.2.1.9
   2,3-Dihydroxy-isovalerate → H2O + 3-Methyl-2-oxobutanoate  (cytosol)
   Genes: BPNJPA_06200 or BPNJPA_09130

36. (R)-2,3-Dihydroxy-3-methylbutanoate hydro-lyase, EC 4.2.1.9
   (2R)-2,3-dihydroxy-3-methylbutanoate → H2O + 3-Methyl-2-oxobutanoate  (cytosol)
   Genes: BPNJPA_06200 or BPNJPA_09130